A KEGG organism pathway
Organism: Rhodococcus sp. H-CA8f (Prokaryotes > Bacteria > Actinomycetota > Rhodococcus)
Derived from the reference map by orthology, which does not show that the pathway is active here.
Only part of this genome's gene assignments is listed here. (part 8 of 9)

[Further reactions]
3,4-Dihydroxymandelaldehyde <=> 3,4-Dihydroxyphenylethyleneglycol. 3,4-Dihydroxyphenylethyleneglycol + NAD+ <=> 3,4-Dihydroxymandelaldehyde + NADH + H+ (R04880, EC 1.1.1.1). Catalysed by S-(hydroxymethyl)glutathione dehydrogenase / alcohol dehydrogenase: CPI83_03090, CPI83_11850; alcohol dehydrogenase, propanol-preferring: CPI83_01775, CPI83_17610.
Creatinine <=> N-Methylhydantoin. Creatinine + H2O <=> N-Methylhydantoin + Ammonia (R02922, EC 3.5.4.21). Catalysed by cytosine/creatinine deaminase: CPI83_03735.
N-Methylhydantoin <=> N-Carbamoylsarcosine. ATP + N-Methylhydantoin + 2 H2O <=> ADP + Orthophosphate + N-Carbamoylsarcosine (R03187, EC 3.5.2.14). Catalysed by N-methylhydantoinase A: CPI83_00800; N-methylhydantoinase B: CPI83_00805.
L-Glutamate 5-semialdehyde <=> L-Glutamate. L-Glutamate 5-semialdehyde + NAD+ + H2O <=> L-Glutamate + NADH + H+ (R00245, EC 1.2.1.88). Catalysed by 1-pyrroline-5-carboxylate dehydrogenase: pruA.
3'-Phosphoadenylyl sulfate <=> Adenylyl sulfate. 3'-Phosphoadenylyl sulfate + H2O <=> Adenylyl sulfate + Orthophosphate (R00508, EC 3.1.3.7). Catalysed by 3'(2'), 5'-bisphosphate nucleotidase: CPI83_10510, CPI83_20925; bifunctional oligoribonuclease and PAP phosphatase NrnA: CPI83_16705.
UDP-L-arabinose <=> UDP-L-arabinofuranose (R09009, EC 5.4.99.9). Catalysed by UDP-galactopyranose mutase: glf.
sn-Glycerol 3-phosphate <=> Glycerol. sn-Glycerol 3-phosphate + H2O <=> Glycerol + Orthophosphate (R00841, EC 3.1.3.21). Catalysed by glycerol-1-phosphatase: CPI83_13695.
sn-Glycerol 3-phosphate <=> Glycerone phosphate. sn-Glycerol 3-phosphate + NAD+ <=> Glycerone phosphate + NADH + H+ (R00842, EC 1.1.1.94). Catalysed by glycerol-3-phosphate dehydrogenase (NAD(P)+): CPI83_03670, CPI83_17480.
sn-Glycerol 3-phosphate <=> Glycerone phosphate. sn-Glycerol 3-phosphate + NADP+ <=> Glycerone phosphate + NADPH + H+ (R00844, EC 1.1.1.94). Catalysed by glycerol-3-phosphate dehydrogenase (NAD(P)+): CPI83_03670, CPI83_17480.
sn-Glycerol 3-phosphate <=> Glycerol. ATP + Glycerol <=> ADP + sn-Glycerol 3-phosphate (R00847, EC 2.7.1.30). Catalysed by glycerol kinase: glpK (CPI83_07245), glpK (CPI83_18880).
sn-Glycerol 3-phosphate <=> Glycerone phosphate. sn-Glycerol 3-phosphate + FAD <=> Glycerone phosphate + FADH2 (R00848, EC 1.1.5.3). Catalysed by glycerol-3-phosphate dehydrogenase: CPI83_07250, CPI83_16160, CPI83_18875.
Acylglycerone phosphate <=> O-Alkylglycerone phosphate. Acylglycerone phosphate + Long-chain alcohol <=> O-Alkylglycerone phosphate + Long-chain acid anion (R04311, EC 2.5.1.26). Catalysed by alkyldihydroxyacetonephosphate synthase: CPI83_05260.
1,2-Diacyl-sn-glycerol <=> Phosphatidate. ATP + 1,2-Diacyl-sn-glycerol <=> ADP + Phosphatidate (R02240, EC 2.7.1.107). Catalysed by diacylglycerol kinase (ATP): CPI83_05265.
N-Acetyl-D-glucosamine 6-phosphate <=> D-Glucosamine 6-phosphate. N-Acetyl-D-glucosamine 6-phosphate + H2O <=> D-Glucosamine 6-phosphate + Acetate (R02059, EC 3.5.1.25). Catalysed by N-acetylglucosamine-6-phosphate deacetylase: CPI83_10400, CPI83_24490.
N-Acetyl-D-glucosamine 6-phosphate <=> N-Acetyl-D-mannosamine 6-phosphate (R02087, EC 5.1.3.9). Catalysed by N-acylglucosamine-6-phosphate 2-epimerase: CPI83_24500.
N-Acetyl-D-glucosamine 6-phosphate <=> N-Acetylmuramic acid 6-phosphate. (R)-Lactate + N-Acetyl-D-glucosamine 6-phosphate <=> N-Acetylmuramic acid 6-phosphate + H2O (R08555, EC 4.2.1.126). Catalysed by N-acetylmuramic acid 6-phosphate etherase: murQ (CPI83_23185).
Ethanolamine <=> Acetaldehyde. Ethanolamine <=> Acetaldehyde + Ammonia (R00749, EC 4.3.1.7). Catalysed by ethanolamine ammonia-lyase large subunit: CPI83_20110; ethanolamine ammonia-lyase small subunit: CPI83_20105.
CDP-diacylglycerol <=> Phosphatidylglycerophosphate. CDP-diacylglycerol + sn-Glycerol 3-phosphate <=> CMP + Phosphatidylglycerophosphate (R01801, EC 2.7.8.5). Catalysed by CDP-diacylglycerol---glycerol-3-phosphate 3-phosphatidyltransferase: pgsA (CPI83_16210).
CDP-diacylglycerol + Phosphatidylglycerol <=> Cardiolipin. Phosphatidylglycerol + CDP-diacylglycerol <=> Cardiolipin + CMP (R02030, EC 2.7.8.41). Catalysed by cardiolipin synthase (CMP-forming): CPI83_13905.
D-Glucose 6-phosphate <=> D-Glucose. ATP + D-Glucose <=> ADP + D-Glucose 6-phosphate (R00299, EC 2.7.1.2). Catalysed by glucokinase: CPI83_12365, CPI83_23745, CPI83_24505.
D-Glucose 6-phosphate <=> D-Fructose 6-phosphate (R00771, EC 5.3.1.9). Catalysed by glucose-6-phosphate isomerase: CPI83_08060.
D-Glucose 6-phosphate <=> 1D-myo-Inositol 3-phosphate (R07324, EC 5.5.1.4). Catalysed by myo-inositol-1-phosphate synthase: CPI83_00940.
D-Ornithine <=> D-Arginine. D-Arginine + H2O <=> D-Ornithine + Urea (R02458, EC 3.5.3.10). Catalysed by guanidinobutyrase / D-arginase: speB (CPI83_26005).
Cys-Gly <=> Glycine + L-Cysteine. Cys-Gly + H2O <=> L-Cysteine + Glycine (R00899, EC 3.4.11.1, 3.4.11.2). Catalysed by leucyl aminopeptidase: CPI83_12195; aminopeptidase N: pepN (CPI83_11110), pepN (CPI83_13880).
R-S-Cysteinylglycine <=> S-Substituted L-cysteine. R-S-Cysteinylglycine + H2O <=> S-Substituted L-cysteine + Glycine (R04951, EC 3.4.11.1, 3.4.11.2). Catalysed by leucyl aminopeptidase: CPI83_12195; aminopeptidase N: pepN.
Glutathione disulfide <=> Glutathione. Hydrogen peroxide + 2 Glutathione <=> Glutathione disulfide + 2 H2O (R00274, EC 1.11.1.9). Catalysed by glutathione peroxidase: CPI83_24035.
L-Fuculose 1-phosphate <=> Glycerone phosphate. L-Fuculose 1-phosphate <=> Glycerone phosphate + (S)-Lactaldehyde (R02262, EC 4.1.2.17). Catalysed by L-fuculose-phosphate aldolase: CPI83_07990.
Nitroalkane <=> Nitrite. Ethylnitronate + Oxygen + Reduced FMN <=> Acetaldehyde + Nitrite + FMN + H2O (R00025, EC 1.13.12.16). Catalysed by nitronate monooxygenase: CPI83_01240, CPI83_04355, CPI83_11425.
Peptide <=> L-Proline. Peptide + H2O <=> L-Proline + Peptide (R00135, EC 3.4.11.5). Catalysed by proline iminopeptidase: pip (CPI83_11990), CPI83_22150.
L-Asparagine <=> L-Aspartate. L-Asparagine + H2O <=> L-Aspartate + Ammonia (R00485, EC 3.5.1.1). Catalysed by L-asparaginase: CPI83_02000.
Formamide <=> Ammonia. Formamide + H2O <=> Formate + Ammonia (R00524, EC 3.5.1.49). Catalysed by formamidase: CPI83_21325.
L-Asparagine <=> L-Aspartate. ATP + L-Aspartate + L-Glutamine + H2O <=> AMP + Diphosphate + L-Asparagine + L-Glutamate (R00578, EC 6.3.5.4). Catalysed by asparagine synthase (glutamine-hydrolysing): asnB (CPI83_12255).
ITP <=> IMP. ITP + H2O <=> IMP + Diphosphate (R00720, EC 3.6.1.66). Catalysed by XTP/dITP diphosphohydrolase: rdgB; nucleoside triphosphate diphosphatase: CPI83_08740.
ITP <=> IDP. ATP + IDP <=> ADP + ITP (R00722, EC 2.7.4.6). Catalysed by nucleoside-diphosphate kinase: CPI83_11250.
Ethanol <=> Acetaldehyde. Ethanol + NADP+ <=> Acetaldehyde + NADPH + H+ (R00746, EC 1.1.1.2). Catalysed by alcohol dehydrogenase (NADP+): CPI83_21295.
Ethanol <=> Acetaldehyde. Ethanol + NAD+ <=> Acetaldehyde + NADH + H+ (R00754, EC 1.1.1.1). Catalysed by S-(hydroxymethyl)glutathione dehydrogenase / alcohol dehydrogenase: CPI83_03090, CPI83_11850; alcohol dehydrogenase, propanol-preferring: CPI83_01775, CPI83_17610.
Mannitol <=> D-Fructose. Mannitol + NAD+ <=> D-Fructose + NADH + H+ (R00868, EC 1.1.1.67). Catalysed by mannitol 2-dehydrogenase: CPI83_11790.
D-Sorbitol <=> D-Fructose. D-Sorbitol + NAD+ <=> D-Fructose + NADH + H+ (R00875, EC 1.1.1.14). Catalysed by L-iditol 2-dehydrogenase: CPI83_11795.
Dolichyl phosphate D-mannose <=> GDP-mannose + Dolichyl phosphate. GDP-mannose + Dolichyl phosphate <=> GDP + Dolichyl phosphate D-mannose (R01009, EC 2.4.1.83). Catalysed by dolichol-phosphate mannosyltransferase: CPI83_11705.
D-Ribose <=> D-Ribose 5-phosphate. ATP + D-Ribose <=> ADP + D-Ribose 5-phosphate (R01051, EC 2.7.1.15). Catalysed by ribokinase: CPI83_11320.
Butanal <=> Butanoyl-CoA. Butanal + CoA + NAD+ <=> Butanoyl-CoA + NADH + H+ (R01172, EC 1.2.1.10). Catalysed by acetaldehyde dehydrogenase: CPI83_01365, CPI83_25140.
O-Acetyl-L-homoserine <=> L-Homocysteine. O-Acetyl-L-homoserine + Hydrogen sulfide <=> L-Homocysteine + Acetate (R01287, EC 2.5.1.49). Catalysed by O-acetylhomoserine (thiol)-lyase: CPI83_04515, CPI83_19200.
5-Methylcytosine <=> Thymine. 5-Methylcytosine + H2O <=> Thymine + Ammonia (R01411, EC 3.5.4.1). Catalysed by cytosine/creatinine deaminase: CPI83_03735.
Cob(I)alamin <=> Cobamide coenzyme. ATP + Cob(I)alamin <=> Triphosphate + Cobamide coenzyme (R01492, EC 2.5.1.17). Catalysed by cob(I)alamin adenosyltransferase: CPI83_10680; cob(I)alamin adenosyltransferase: cobO.
Deoxycytidine <=> dCMP. dCMP + H2O <=> Deoxycytidine + Orthophosphate (R01664, EC 3.1.3.5). Catalysed by 5'-nucleotidase: CPI83_22035, CPI83_27430; 5'-nucleotidase: CPI83_21925.
Pyridoxal <=> Pyridoxamine. Pyridoxamine + H2O + Oxygen <=> Pyridoxal + Ammonia + Hydrogen peroxide (R01710, EC 1.4.3.5). Catalysed by pyridoxamine 5'-phosphate oxidase: pdxH, CPI83_08575.
Pyridoxal <=> Pyridoxine. Pyridoxine + Oxygen <=> Pyridoxal + Hydrogen peroxide (R01711, EC 1.4.3.5). Catalysed by pyridoxamine 5'-phosphate oxidase: pdxH, CPI83_08575.
(R)-S-Lactoylglutathione <=> (R)-Lactate. (R)-S-Lactoylglutathione + H2O <=> Glutathione + (R)-Lactate (R01736, EC 3.1.2.6). Catalysed by hydroxyacylglutathione hydrolase: CPI83_15400.
O-Acetyl-L-homoserine <=> L-Homoserine. Acetyl-CoA + L-Homoserine <=> CoA + O-Acetyl-L-homoserine (R01776, EC 2.3.1.31). Catalysed by homoserine O-acetyltransferase/O-succinyltransferase: CPI83_19205.
Quinate <=> 3-Dehydroquinate. Quinate + NAD+ <=> 3-Dehydroquinate + NADH + H+ (R01872, EC 1.1.1.24). Catalysed by quinate/shikimate dehydrogenase (NAD+): CPI83_06805, CPI83_11195.
O-Acetyl-L-homoserine <=> L-Homocysteine. O-Acetyl-L-homoserine + Thiosulfate + Thioredoxin + H+ <=> L-Homocysteine + Sulfite + Thioredoxin disulfide + Acetate (R02026). Catalysed by cystathionine gamma-synthase: CPI83_08945; O-acetylhomoserine (thiol)-lyase: CPI83_04515, CPI83_19200.
Imidazole-4-acetaldehyde <=> Imidazole-4-acetate. Imidazole-4-acetaldehyde + NAD+ + H2O <=> Imidazole-4-acetate + NADH + H+ (R04065, EC 1.2.1.3). Catalysed by aldehyde dehydrogenase (NAD+): CPI83_13165, CPI83_23760, CPI83_26290.
Mannitol <=> D-Mannitol 1-phosphate. D-Mannitol 1-phosphate + H2O <=> Mannitol + Orthophosphate (R02167, EC 3.1.3.22). Catalysed by mannitol-1-/sugar-/sorbitol-6-phosphatase: CPI83_02985.
Nicotinamide-beta-riboside <=> Nicotinamide. Nicotinamide-beta-riboside + Orthophosphate <=> Nicotinamide + alpha-D-Ribose 1-phosphate (R02294, EC 2.4.2.1). Catalysed by purine-nucleoside phosphorylase: CPI83_18940.
Nicotinamide-beta-riboside <=> Nicotinamide D-ribonucleotide. Nicotinamide D-ribonucleotide + H2O <=> Nicotinamide-beta-riboside + Orthophosphate (R02323, EC 3.1.3.5). Catalysed by 5'-nucleotidase: CPI83_22035, CPI83_27430; 5'-nucleotidase: CPI83_21925.
Nicotinamide D-ribonucleotide <=> NAD+. NAD+ + H2O <=> AMP + Nicotinamide D-ribonucleotide (R00103, EC 3.6.1.22, 3.6.1.9). Catalysed by NAD+ diphosphatase: CPI83_18190; nucleoside triphosphate diphosphatase: CPI83_08740.
Nicotinamide D-ribonucleotide <=> NAD+. ATP + Nicotinamide D-ribonucleotide <=> Diphosphate + NAD+ (R00137, EC 2.7.7.18). Catalysed by nicotinate-nucleotide adenylyltransferase: CPI83_11350.
Nicotinamide D-ribonucleotide <=> Nicotinate D-ribonucleotide. Nicotinamide D-ribonucleotide + H2O <=> Nicotinate D-ribonucleotide + Ammonia (R02322, EC 3.5.1.42). Catalysed by nicotinamide-nucleotide amidase: CPI83_01450, CPI83_16205.
2-Dehydro-3-deoxy-L-rhamnonate <=> 2,4-Diketo-3-deoxy-L-fuconate. 2-Dehydro-3-deoxy-L-rhamnonate + NAD+ <=> 2,4-Diketo-3-deoxy-L-fuconate + NADH + H+ (R11339, EC 1.1.1.401). Catalysed by 2-dehydro-3-deoxy-L-rhamnonate dehydrogenase (NAD+): CPI83_06820.
Deoxycytidine <=> Deoxyuridine. Deoxycytidine + H2O <=> Deoxyuridine + Ammonia (R02485, EC 3.5.4.5). Catalysed by cytidine deaminase: CPI83_18990.
Deoxyuridine <=> dUMP. dUMP + H2O <=> Deoxyuridine + Orthophosphate (R02102, EC 3.1.3.5). Catalysed by 5'-nucleotidase: CPI83_22035, CPI83_27430; 5'-nucleotidase: CPI83_21925.
Deoxyuridine <=> Uracil. Deoxyuridine + Orthophosphate <=> Uracil + 2-Deoxy-D-ribose 1-phosphate (R02484, EC 2.4.2.4, 2.4.2.1). Catalysed by thymidine phosphorylase: CPI83_18985; purine-nucleoside phosphorylase: CPI83_18940.
beta-D-Fructose 6-phosphate <=> alpha-D-Glucose 6-phosphate. alpha-D-Glucose 6-phosphate <=> beta-D-Fructose 6-phosphate (R02740, EC 5.3.1.9). Catalysed by glucose-6-phosphate isomerase: CPI83_08060.
2-Deoxy-D-ribose 5-phosphate <=> D-Glyceraldehyde 3-phosphate. 2-Deoxy-D-ribose 5-phosphate <=> D-Glyceraldehyde 3-phosphate + Acetaldehyde (R01066, EC 4.1.2.4). Catalysed by deoxyribose-phosphate aldolase: CPI83_21210.
2-Deoxy-D-ribose 5-phosphate <=> Deoxyribose. 2-Deoxy-D-ribose 5-phosphate + ADP <=> Deoxyribose + ATP (R02750, EC 2.7.1.15). Catalysed by ribokinase: CPI83_11320.
3-Oxoacyl-[acyl-carrier protein] <=> (3R)-3-Hydroxyacyl-[acyl-carrier protein]. (3R)-3-Hydroxyacyl-[acyl-carrier protein] + NADP+ <=> 3-Oxoacyl-[acyl-carrier protein] + NADPH + H+ (R02767, EC 1.1.1.100). Catalysed by 3-oxoacyl-[acyl-carrier protein] reductase: CPI83_02780, CPI83_02955, CPI83_04145, CPI83_04290, CPI83_05730, CPI83_06020, CPI83_11635, CPI83_23670.
UDP-N-acetylmuramoyl-L-alanine <=> UDP-N-acetylmuramoyl-L-alanyl-D-glutamate. ATP + UDP-N-acetylmuramoyl-L-alanine + D-Glutamate <=> ADP + Orthophosphate + UDP-N-acetylmuramoyl-L-alanyl-D-glutamate (R02783, EC 6.3.2.9). Catalysed by UDP-N-acetylmuramoylalanine--D-glutamate ligase: CPI83_12490.
UDP-N-acetylmuramoyl-L-alanyl-gamma-D-glutamyl-L-lysine <=> UDPMurNAc(oyl-L-Ala-D-gamma-Glu-L-Lys-D-Ala-D-Ala). ATP + UDP-N-acetylmuramoyl-L-alanyl-gamma-D-glutamyl-L-lysine + D-Alanyl-D-alanine <=> ADP + Orthophosphate + UDPMurNAc(oyl-L-Ala-D-gamma-Glu-L-Lys-D-Ala-D-Ala) (R04573, EC 6.3.2.10). Catalysed by UDP-N-acetylmuramoyl-tripeptide--D-alanyl-D-alanine ligase: CPI83_12480.
UDPMurNAc(oyl-L-Ala-D-gamma-Glu-L-Lys-D-Ala-D-Ala) <=> MurAc(oyl-L-Ala-D-gamma-Glu-L-Lys-D-Ala-D-Ala)-diphospho-undecaprenol. UDPMurNAc(oyl-L-Ala-D-gamma-Glu-L-Lys-D-Ala-D-Ala) + di-trans,poly-cis-Undecaprenyl phosphate <=> UMP + MurAc(oyl-L-Ala-D-gamma-Glu-L-Lys-D-Ala-D-Ala)-diphospho-undecaprenol (R05629, EC 2.7.8.13). Catalysed by phospho-N-acetylmuramoyl-pentapeptide-transferase: CPI83_10445, CPI83_12485.
MurAc(oyl-L-Ala-D-gamma-Glu-L-Lys-D-Ala-D-Ala)-diphospho-undecaprenol <=> Undecaprenyl-diphospho-N-acetylmuramoyl-(N-acetylglucosamine)-L-alanyl-gamma-D-glutamyl-L-lysyl-D-alanyl-D-alanine. MurAc(oyl-L-Ala-D-gamma-Glu-L-Lys-D-Ala-D-Ala)-diphospho-undecaprenol + UDP-N-acetyl-alpha-D-glucosamine <=> Undecaprenyl-diphospho-N-acetylmuramoyl-(N-acetylglucosamine)-L-alanyl-gamma-D-glutamyl-L-lysyl-D-alanyl-D-alanine + UDP (R05662, EC 2.4.1.227). Catalysed by UDP-N-acetylglucosamine--N-acetylmuramyl-(pentapeptide) pyrophosphoryl-undecaprenol N-acetylglucosamine transferase: murG.
Undecaprenyl-diphospho-N-acetylmuramoyl-(N-acetylglucosamine)-L-alanyl-gamma-D-glutamyl-L-lysyl-D-alanyl-D-alanine <=> Undecaprenyl-diphospho-N-acetylmuramoyl-(N-acetylglucosamine)-L-alanyl-D-isoglutaminyl-L-lysyl-D-alanyl-D-alanine. ATP + Undecaprenyl-diphospho-N-acetylmuramoyl-(N-acetylglucosamine)-L-alanyl-gamma-D-glutamyl-L-lysyl-D-alanyl-D-alanine + Ammonia <=> ADP + Orthophosphate + Undecaprenyl-diphospho-N-acetylmuramoyl-(N-acetylglucosamine)-L-alanyl-D-isoglutaminyl-L-lysyl-D-alanyl-D-alanine (R05030, EC 6.3.5.13). Catalysed by lipid II isoglutaminyl synthase (glutamine-hydrolysing): CPI83_26825; lipid II isoglutaminyl synthase (glutamine-hydrolysing): CPI83_26820.
XTP <=> Xanthosine 5'-phosphate. XTP + H2O <=> Xanthosine 5'-phosphate + Diphosphate (R02720, EC 3.6.1.66). Catalysed by XTP/dITP diphosphohydrolase: rdgB.
Pantetheine <=> Pantetheine 4'-phosphate. ATP + Pantetheine <=> ADP + Pantetheine 4'-phosphate (R02971, EC 2.7.1.33). Catalysed by type I pantothenate kinase: CPI83_09005; type III pantothenate kinase: CPI83_25675.
3-Mercaptolactate <=> Mercaptopyruvate. 3-Mercaptolactate + NAD+ <=> Mercaptopyruvate + NADH + H+ (R03104, EC 1.1.1.27). Catalysed by L-lactate dehydrogenase: CPI83_09175.
UDP-N-acetylmuramoyl-L-alanine <=> UDP-N-acetylmuramate. ATP + UDP-N-acetylmuramate + L-Alanine <=> ADP + Orthophosphate + UDP-N-acetylmuramoyl-L-alanine (R03193, EC 6.3.2.8). Catalysed by UDP-N-acetylmuramate--alanine ligase: CPI83_12505.
O-Acetyl-L-homoserine <=> L-Cystathionine. O-Acetyl-L-homoserine + L-Cysteine <=> L-Cystathionine + Acetate (R03217, EC 2.5.1.48). Catalysed by cystathionine gamma-synthase: CPI83_08945.
4-Trimethylammoniobutanal <=> 4-Trimethylammoniobutanoate. 4-Trimethylammoniobutanal + NAD+ + H2O <=> 4-Trimethylammoniobutanoate + NADH + H+ (R03283, EC 1.2.1.3). Catalysed by aldehyde dehydrogenase (NAD+): CPI83_13165, CPI83_23760, CPI83_26290.
3-Hydroxyphenylacetate <=> 3,4-Dihydroxyphenylacetate. 3-Hydroxyphenylacetate + Oxygen + NADH + H+ <=> 3,4-Dihydroxyphenylacetate + NAD+ + H2O (R03299, EC 1.14.14.9). Catalysed by 4-hydroxyphenylacetate 3-monooxygenase: CPI83_03125.
2-Carboxy-2,5-dihydro-5-oxofuran-2-acetate <=> 3-Carboxy-cis,cis-muconate (R03307, EC 5.5.1.2). Catalysed by 3-carboxy-cis,cis-muconate cycloisomerase: pcaB (CPI83_03810).
3-Carboxy-cis,cis-muconate <=> 3,4-Dihydroxybenzoate. 3,4-Dihydroxybenzoate + Oxygen <=> 3-Carboxy-cis,cis-muconate (R01631, EC 1.13.11.3). Catalysed by protocatechuate 3,4-dioxygenase, alpha subunit: pcaG (CPI83_03815); protocatechuate 3,4-dioxygenase, beta subunit: pcaH (CPI83_03820).
3-(2,3-Dihydroxyphenyl)propanoate <=> 2-Hydroxy-6-oxonona-2,4-diene-1,9-dioate. 3-(2,3-Dihydroxyphenyl)propanoate + Oxygen <=> 2-Hydroxy-6-oxonona-2,4-diene-1,9-dioate (R04376, EC 1.13.11.16). Catalysed by 2,3-dihydroxyphenylpropionate 1,2-dioxygenase: CPI83_27225.
2-Carboxy-2,5-dihydro-5-oxofuran-2-acetate <=> 2-Oxo-2,3-dihydrofuran-5-acetate. 2-Carboxy-2,5-dihydro-5-oxofuran-2-acetate <=> 2-Oxo-2,3-dihydrofuran-5-acetate + CO2 (R03470, EC 4.1.1.44). Catalysed by 4-carboxymuconolactone decarboxylase: CPI83_09035, CPI83_13150; 3-oxoadipate enol-lactonase / 4-carboxymuconolactone decarboxylase: CPI83_03805.
Carbamate <=> Carbamoyl phosphate. ATP + Carbamate <=> ADP + Carbamoyl phosphate (R01395, EC 6.3.5.5). Catalysed by carbamoyl-phosphate synthase large subunit: carB; carbamoyl-phosphate synthase small subunit: CPI83_15055.
D-Allose 6-phosphate <=> D-Allulose 6-phosphate (R09030, EC 5.3.1.6). Catalysed by ribose 5-phosphate isomerase B: CPI83_11130.
L-Selenocysteine <=> L-Alanine + Hydrogen selenide. L-Selenocysteine + Reduced acceptor <=> Hydrogen selenide + L-Alanine + Acceptor (R03599, EC 4.4.1.16). Catalysed by cysteine desulfurase / selenocysteine lyase: CPI83_14775.
Phylloquinone <=> Phylloquinol. Phylloquinone + NADH + H+ <=> Phylloquinol + NAD+ (R03816, EC 1.6.5.2). Catalysed by NAD(P)H dehydrogenase (quinone): CPI83_19385; NAD(P)H dehydrogenase (quinone): CPI83_07980, CPI83_21470.
Glutaminyl-tRNA <=> L-Glutamyl-tRNA(Gln). Glutaminyl-tRNA + L-Glutamate + Orthophosphate + ADP <=> L-Glutamyl-tRNA(Gln) + L-Glutamine + ATP + H2O (R03905, EC 6.3.5.7). Catalysed by aspartyl-tRNA(Asn)/glutamyl-tRNA(Gln) amidotransferase subunit A: CPI83_17645; aspartyl-tRNA(Asn)/glutamyl-tRNA(Gln) amidotransferase subunit B: CPI83_17615; aspartyl-tRNA(Asn)/glutamyl-tRNA(Gln) amidotransferase subunit C: CPI83_17650.
2-Hydroxyglutarate <=> 2-Hydroxyglutaryl-CoA. Acetyl-CoA + 2-Hydroxyglutarate <=> Acetate + 2-Hydroxyglutaryl-CoA (R04000, EC 2.8.3.12). Catalysed by glutaconate CoA-transferase, subunit A: CPI83_18895; glutaconate CoA-transferase, subunit B: CPI83_18900.
3-Hydroxyisovaleryl-CoA <=> 3-Methylcrotonyl-CoA. 3-Hydroxyisovaleryl-CoA <=> 3-Methylcrotonyl-CoA + H2O (R04137, EC 4.2.1.17). Catalysed by enoyl-CoA hydratase: CPI83_10435, CPI83_17745; 3-hydroxyacyl-CoA dehydrogenase / enoyl-CoA hydratase / 3-hydroxybutyryl-CoA epimerase: CPI83_26950.
(2S,3S)-3-Hydroxy-2-methylbutanoyl-CoA <=> 2-Methylacetoacetyl-CoA. (2S,3S)-3-Hydroxy-2-methylbutanoyl-CoA + NAD+ <=> 2-Methylacetoacetyl-CoA + NADH + H+ (R04203, EC 1.1.1.35). Catalysed by 3-hydroxyacyl-CoA dehydrogenase / enoyl-CoA hydratase / 3-hydroxybutyryl-CoA epimerase: CPI83_26950.
(2S,3S)-3-Hydroxy-2-methylbutanoyl-CoA <=> 2-Methylbut-2-enoyl-CoA. (2S,3S)-3-Hydroxy-2-methylbutanoyl-CoA <=> 2-Methylbut-2-enoyl-CoA + H2O (R04204, EC 4.2.1.17). Catalysed by enoyl-CoA hydratase: CPI83_10435, CPI83_17745; 3-hydroxyacyl-CoA dehydrogenase / enoyl-CoA hydratase / 3-hydroxybutyryl-CoA epimerase: CPI83_26950.
2-Methylbut-2-enoyl-CoA <=> (S)-2-Methylbutanoyl-CoA. (S)-2-Methylbutanoyl-CoA + Acceptor <=> 2-Methylbut-2-enoyl-CoA + Reduced acceptor (R03172, EC 1.3.8.5, 1.3.8.7). Catalysed by acyl-CoA dehydrogenase: CPI83_02765, CPI83_04135, CPI83_05185, CPI83_05675, CPI83_08715, CPI83_16790, CPI83_18085, CPI83_20405, CPI83_26765, CPI83_27855; short-chain 2-methylacyl-CoA dehydrogenase: CPI83_20015.
4-Hydroxyphenylethanol <=> 4-Hydroxyphenylacetaldehyde. 4-Hydroxyphenylethanol + NAD+ <=> 4-Hydroxyphenylacetaldehyde + NADH + H+ (R04304, EC 1.1.1.90). Catalysed by aryl-alcohol dehydrogenase: CPI83_06315.
O-1-Alk-1-enyl-2-acyl-sn-glycero-3-phosphoethanolamine <=> 1-Alkenyl-2-acylglycerol. O-1-Alk-1-enyl-2-acyl-sn-glycero-3-phosphoethanolamine + H2O <=> 1-Alkenyl-2-acylglycerol + Ethanolamine phosphate (R07381, EC 3.1.4.3). Catalysed by phospholipase C: CPI83_01725.
Cortolone <=> Tetrahydrocortisone. Cortolone + NAD+ <=> Tetrahydrocortisone + NADH + H+ (R04831, EC 1.1.1.53). Catalysed by 3alpha(or 20beta)-hydroxysteroid dehydrogenase: CPI83_05570, CPI83_23390.
Cortol <=> Urocortisol. Cortol + NAD+ <=> Urocortisol + NADH + H+ (R04834, EC 1.1.1.53). Catalysed by 3alpha(or 20beta)-hydroxysteroid dehydrogenase: CPI83_05570, CPI83_23390.
Pregnanediol <=> Pregnanolone. Pregnanediol + NAD+ <=> Pregnanolone + NADH + H+ (R04847, EC 1.1.1.53). Catalysed by 3alpha(or 20beta)-hydroxysteroid dehydrogenase: CPI83_05570, CPI83_23390.
3-(3-Hydroxyphenyl)propanoic acid <=> 3-(2,3-Dihydroxyphenyl)propanoate. 3-(3-Hydroxyphenyl)propanoic acid + Oxygen + NADH + H+ <=> 3-(2,3-Dihydroxyphenyl)propanoate + H2O + NAD+ (R06786, EC 1.14.13.127). Catalysed by 3-(3-hydroxy-phenyl)propionate hydroxylase: CPI83_10535.
Phenylpropanoate <=> cis-3-(Carboxy-ethyl)-3,5-cyclo-hexadiene-1,2-diol. Phenylpropanoate + Oxygen + NADH + H+ <=> cis-3-(Carboxy-ethyl)-3,5-cyclo-hexadiene-1,2-diol + NAD+ (R06782, EC 1.14.12.19). Catalysed by 3-phenylpropionate/trans-cinnamate dioxygenase ferredoxin reductase component: CPI83_11115, CPI83_25090.
5-Hydroxyindoleacetaldehyde <=> 5-Hydroxyindoleacetate. 5-Hydroxyindoleacetaldehyde + NAD+ + H2O <=> 5-Hydroxyindoleacetate + H+ + NADH (R04903, EC 1.2.1.3). Catalysed by aldehyde dehydrogenase (NAD+): CPI83_13165, CPI83_23760, CPI83_26290.
Se-Methyl-L-selenocysteine <=> Methaneselenol. Se-Methyl-L-selenocysteine + H2O <=> Pyruvate + Ammonia + Methaneselenol (R09366, EC 4.4.1.1). Catalysed by cystathionine gamma-lyase: CPI83_17475.
L-Selenocysteine <=> L-Selenocystathionine. O-Phosphorylhomoserine + L-Selenocysteine <=> L-Selenocystathionine + Orthophosphate (R04944, EC 2.5.1.48). Catalysed by cystathionine gamma-synthase: CPI83_08945.
Selenohomocysteine <=> L-Selenomethionine. Selenohomocysteine + 5-Methyltetrahydropteroyltri-L-glutamate <=> L-Selenomethionine + Tetrahydropteroyltri-L-glutamate (R09365, EC 2.1.1.13, 2.1.1.14). Catalysed by 5-methyltetrahydrofolate--homocysteine methyltransferase: metH; 5-methyltetrahydropteroyltriglutamate--homocysteine methyltransferase: CPI83_06700, CPI83_21300.
L-Selenomethionine <=> Methaneselenol. L-Selenomethionine + H2O <=> Methaneselenol + Ammonia + 2-Oxobutanoate (R04770, EC 4.4.1.1). Catalysed by cystathionine gamma-lyase: CPI83_17475.
L-Selenomethionine <=> Selenomethionyl-tRNA(Met). ATP + L-Selenomethionine + tRNA(Met) <=> AMP + Diphosphate + Selenomethionyl-tRNA(Met) (R04773, EC 6.1.1.10). Catalysed by methionyl-tRNA synthetase: CPI83_08395.
L-Selenocysteine <=> L-Selenocystathionine. O-Succinyl-L-homoserine + L-Selenocysteine <=> L-Selenocystathionine + Succinate (R04946, EC 2.5.1.48). Catalysed by cystathionine gamma-synthase: CPI83_08945.
trans-3-Chloroacrylic acid <=> trans-3-Chloroallyl aldehyde. trans-3-Chloroallyl aldehyde + H2O <=> trans-3-Chloroacrylic acid + 2 H+ (R05237, EC 1.2.1.3). Catalysed by aldehyde dehydrogenase (NAD+): CPI83_13165, CPI83_23760, CPI83_26290.
trans-3-Chloroallyl aldehyde <=> trans-3-Chloro-2-propene-1-ol. trans-3-Chloro-2-propene-1-ol + NAD+ <=> trans-3-Chloroallyl aldehyde + NADH + H+ (R05233, EC 1.1.1.1). Catalysed by S-(hydroxymethyl)glutathione dehydrogenase / alcohol dehydrogenase: CPI83_03090, CPI83_11850; alcohol dehydrogenase, propanol-preferring: CPI83_01775, CPI83_17610.
trans-3-Chloro-2-propene-1-ol <=> trans-1,3-Dichloropropene. trans-1,3-Dichloropropene + H2O <=> trans-3-Chloro-2-propene-1-ol + Hydrochloric acid (R05367, EC 3.8.1.5). Catalysed by haloalkane dehalogenase: CPI83_23365.
cis-3-Chloroacrylic acid <=> cis-3-Chloroallyl aldehyde. cis-3-Chloroallyl aldehyde + H2O <=> cis-3-Chloroacrylic acid + 2 H+ (R05238, EC 1.2.1.3). Catalysed by aldehyde dehydrogenase (NAD+): CPI83_13165, CPI83_23760, CPI83_26290.
cis-3-Chloroallyl aldehyde <=> cis-3-Chloro-2-propene-1-ol. cis-3-Chloro-2-propene-1-ol + NAD+ <=> cis-3-Chloroallyl aldehyde + NADH + H+ (R05234, EC 1.1.1.1). Catalysed by S-(hydroxymethyl)glutathione dehydrogenase / alcohol dehydrogenase: CPI83_03090, CPI83_11850; alcohol dehydrogenase, propanol-preferring: CPI83_01775, CPI83_17610.
cis-3-Chloro-2-propene-1-ol <=> cis-1,3-Dichloropropene. cis-1,3-Dichloropropene + H2O <=> cis-3-Chloro-2-propene-1-ol + Hydrochloric acid (R05368, EC 3.8.1.5). Catalysed by haloalkane dehalogenase: CPI83_23365.
Chloroacetic acid <=> Chloroacetaldehyde. Chloroacetaldehyde + NAD+ + H2O <=> Chloroacetic acid + NADH + H+ (R05286, EC 1.2.1.3). Catalysed by aldehyde dehydrogenase (NAD+): CPI83_13165, CPI83_23760, CPI83_26290.
2-Chloroethanol <=> 1,2-Dichloroethane. 1,2-Dichloroethane + H2O <=> 2-Chloroethanol + Hydrochloric acid (R05284, EC 3.8.1.5). Catalysed by haloalkane dehalogenase: CPI83_23365.
Chloroacetic acid <=> Glycolate. Chloroacetic acid + H2O <=> Glycolate + Hydrochloric acid (R05287, EC 3.8.1.2, 3.8.1.3). Catalysed by 2-haloacid dehalogenase: CPI83_00465; haloacetate dehalogenase: CPI83_01670.
Adipyl-CoA <=> 5-Carboxy-2-pentenoyl-CoA. Adipyl-CoA + FAD <=> 5-Carboxy-2-pentenoyl-CoA + FADH2 (R06943, EC 1.3.99.-). Catalysed by acyl-CoA dehydrogenase: CPI83_05770.
2-Chloromaleylacetate <=> 2-Maleylacetate. 2-Chloromaleylacetate + NADH <=> 2-Maleylacetate + NAD+ + Cl- (R05355, EC 1.3.1.32). Catalysed by maleylacetate reductase: CPI83_01110, CPI83_24865.
cis-2-Chloro-4-carboxymethylenebut-2-en-1,4-olide <=> 2-Chloromaleylacetate. cis-2-Chloro-4-carboxymethylenebut-2-en-1,4-olide + H2O <=> 2-Chloromaleylacetate (R05511, EC 3.1.1.45). Catalysed by carboxymethylenebutenolidase: CPI83_02900, CPI83_03780.
Cobalt-precorrin 3 <=> Cobalt-precorrin 4. Cobalt-precorrin 3 + S-Adenosyl-L-methionine <=> Cobalt-precorrin 4 + S-Adenosyl-L-homocysteine (R05809, EC 2.1.1.131). Catalysed by precorrin-2 C20-methyltransferase / precorrin-3B C17-methyltransferase: CPI83_14345.
L-Allothreonine <=> Glycine. L-Allothreonine <=> Glycine + Acetaldehyde (R06171, EC 4.1.2.48). Catalysed by threonine aldolase: CPI83_02115.
4'-Hydroxyacetophenone <=> 4-Hydroxyphenyl acetate. 4'-Hydroxyacetophenone + NADPH + H+ + Oxygen <=> 4-Hydroxyphenyl acetate + NADP+ + H2O (R06892, EC 1.14.13.84). Catalysed by 4-hydroxyacetophenone monooxygenase: CPI83_01095.
(R)-Lipoate <=> Lipoyl-AMP. ATP + (R)-Lipoate <=> Diphosphate + Lipoyl-AMP (R07770, EC 6.3.1.20). Catalysed by lipoate---protein ligase: CPI83_16490.
4-Fluorocatechol <=> 3-Fluoro-cis,cis-muconate. 4-Fluorocatechol + Oxygen <=> 3-Fluoro-cis,cis-muconate (R08115, EC 1.13.11.1). Catalysed by catechol 1,2-dioxygenase: catA.
3-Fluoro-cis,cis-muconate <=> 4-Fluoromuconolactone (R08116, EC 5.5.1.1). Catalysed by muconate cycloisomerase: CPI83_03150.
4-Fluoromuconolactone <=> 2-Maleylacetate. 4-Fluoromuconolactone + H2O <=> 2-Maleylacetate + Hydrofluoric acid (R08121, EC 3.1.1.45). Catalysed by carboxymethylenebutenolidase: CPI83_02900, CPI83_03780.
1D-chiro-Inositol <=> 1-Keto-D-chiro-inositol. 1D-chiro-Inositol + NAD+ <=> 1-Keto-D-chiro-inositol + NADH + H+ (R09951, EC 1.1.1.369). Catalysed by myo-inositol 2-dehydrogenase / D-chiro-inositol 1-dehydrogenase: CPI83_19025, CPI83_19060, CPI83_19075, CPI83_19140, CPI83_24515.
Linamarin <=> Acetone cyanohydrin. Linamarin + H2O <=> Acetone cyanohydrin + beta-D-Glucose (R10040, EC 3.2.1.21). Catalysed by beta-glucosidase: CPI83_11180; beta-glucosidase: CPI83_12990, CPI83_15605.
(S)-2-Aminobutanoate <=> 2-Oxobutanoate. (S)-2-Aminobutanoate + 2-Oxoglutarate <=> 2-Oxobutanoate + L-Glutamate (R10991, EC 2.6.1.42). Catalysed by branched-chain amino acid aminotransferase: CPI83_12205.
(S)-2-Aminobutanoate <=> gamma-L-Glutamyl-L-2-aminobutyrate. ATP + L-Glutamate + (S)-2-Aminobutanoate <=> ADP + Orthophosphate + gamma-L-Glutamyl-L-2-aminobutyrate (R10993, EC 6.3.2.2). Catalysed by glutamate---cysteine ligase: egtA.
(R)-Lipoate <=> Enzyme N6-(lipoyl)lysine. ATP + (R)-Lipoate + [Lipoyl-carrier protein]-L-lysine <=> Protein N6-(lipoyl)lysine + AMP + Diphosphate (R11143, EC 6.3.1.20). Catalysed by lipoate---protein ligase: CPI83_16490.
(R)-Lipoate <=> Lipoylprotein. ATP + (R)-Lipoate + Glycine cleavage system H <=> Lipoylprotein + AMP + Diphosphate (R12433, EC 6.3.1.20). Catalysed by lipoate---protein ligase: CPI83_16490.
Dihydrolipoate <=> Dihydrolipoyl-AMP. ATP + Dihydrolipoate <=> Dihydrolipoyl-AMP + Diphosphate (R12434). Catalysed by lipoate---protein ligase: CPI83_16490.
Daidzin <=> Daidzein. Daidzin + H2O <=> Daidzein + beta-D-Glucose (R13051, EC 3.2.1.21). Catalysed by beta-glucosidase: CPI83_11180; beta-glucosidase: CPI83_12990, CPI83_15605.
2-Aminoethylphosphonate <=> Phosphonoacetaldehyde. 2-Aminoethylphosphonate + Oxygen + H2O <=> Phosphonoacetaldehyde + Ammonia + Hydrogen peroxide (R13389, EC 1.5.3.27). Catalysed by 2-(methylaminoethyl)phosphonate oxidase: CPI83_17070.
1,3,4,6-Tetrachloro-1,4-cyclohexadiene + H2O <=> 2,4,5-Trichloro-2,5-cyclohexadiene-1-ol + Hydrochloric acid (R05369, EC 3.8.1.5). Catalysed by haloalkane dehalogenase: CPI83_23365.
2,4,5-Trichloro-2,5-cyclohexadiene-1-ol + H2O <=> 2,5-Dichloro-2,5-cyclohexadiene-1,4-diol + Hydrochloric acid (R05370, EC 3.8.1.5). Catalysed by haloalkane dehalogenase: CPI83_23365.

[Other genes on the map]
CPI83_00335: steroid delta-isomerase [K01822; EC 5.3.3.1]
CPI83_20910: isomerase [K01822; EC 5.3.3.1]
CPI83_22310: steroid delta-isomerase [K01822; EC 5.3.3.1]
CPI83_24600: ketosteroid isomerase [K01822; EC 5.3.3.1]
atpB (CPI83_10635): F-type H+-transporting ATPase subunit a [K02108]
atpE (CPI83_10640): F-type H+-transporting ATPase subunit c [K02110]
CPI83_10655: ATP synthase subunit alpha [K02111; EC 7.1.2.2, 7.2.2.1]
atpD (CPI83_10665): (GenBank) ATP synthase subunit beta [K02112; EC 7.1.2.2, 7.2.2.1]
ctaD (CPI83_07505): (GenBank) cytochrome c oxidase subunit I [K02274; EC 7.1.1.9]
ctaD (CPI83_17780): (GenBank) cytochrome c oxidase subunit I [K02274; EC 7.1.1.9]
ctaD (CPI83_23130): (GenBank) cytochrome c oxidase subunit I [K02274; EC 7.1.1.9]
CPI83_12260: cytochrome C oxidase subunit II [K02275; EC 7.1.1.9]
CPI83_12295: heme-copper oxidase subunit III [K02276; EC 7.1.1.9]
nagB (CPI83_10405): (GenBank) glucosamine-6-phosphate deaminase [K02564; EC 3.5.99.6]
nagB (CPI83_23180): (GenBank) glucosamine-6-phosphate deaminase [K02564; EC 3.5.99.6]
nagB (CPI83_24485): (GenBank) glucosamine-6-phosphate deaminase [K02564; EC 3.5.99.6]
CPI83_12470: penicillin-binding protein 2 [K03587; EC 3.4.16.4]
CPI83_02275: NAD(P)\/FAD-dependent oxidoreductase [K03885; EC 1.6.5.9]
CPI83_08025: FAD-dependent oxidoreductase [K03885; EC 1.6.5.9]
CPI83_14510: NAD(P)\/FAD-dependent oxidoreductase [K03885; EC 1.6.5.9]
CPI83_17915: oxidoreductase [K03885; EC 1.6.5.9]
CPI83_12290: cytochrome C [K03889; EC 7.1.1.8]
CPI83_12285: menaquinol-cytochrome C reductase [K03890; EC 7.1.1.8]

Name of this pathway: Metabolic pathways - Rhodococcus sp. H-CA8f
KEGG pathway rhoh01100
